One subsystem of AGORA2 Staphylococcus aureus M1563, a genome-scale metabolic model of Staphylococcus aureus M1563, version 2.01: 33 reactions and 26 genes.

reaction | equation | compartment | EC | gene rule | PMID
(S)-2-methylbutanoyl-CoA:enzyme N6-(dihydrolipoyl)lysine S-(2-methylbutanoyl)transferase | 2-methylbutanoyl-CoA(4-) + dihydrolipoamide ⇌ S-(2-Methylbutanoyl)-dihydrolipoamide + CoA | cytosol | 2.3.1.168 | UEO_RS12005 | -
3-methylbutanoyl-CoA:enzyme N6-(dihydrolipoyl)lysine | dihydrolipoamide + Isovaleryl-CoA ⇌ S-(2-Methylbutanoyl)-dihydrolipoamide + CoA | cytosol | 2.3.1.168 | UEO_RS12005 | -
LPAMMBT2 | 2-Methyl-1-hydroxybutyl-TPP + lipoamide ⇌ S-(2-Methylbutanoyl)-dihydrolipoamide + Thiamine diphosphate | cytosol | 1.2.4.4 | UEO_RS12015 and UEO_RS12010 | -
Branched-chain alpha-keto acid dehydrogenase, E1 component, beta subunit (EC 1.2.4.4) | 3-methyl-2-oxobutanoate + H+ + Thiamine diphosphate → 2-Methyl-1-hydroxypropyl-TPP + CO2 | cytosol | 1.2.4.4 | UEO_RS12015 and UEO_RS12010 | -
LPAMMPT | 2-Methyl-1-hydroxypropyl-TPP + lipoamide ⇌ S-(2-Methylpropanoyl)-dihydrolipoamide + Thiamine diphosphate | cytosol | 1.2.4.4 | UEO_RS12010 and UEO_RS12015 | -
2-methylpropanoyl-coa[c]:enzyme N6-(dihydrolipoyl)lysine | dihydrolipoamide + isobutyryl-CoA(4-) ⇌ S-(2-Methylpropanoyl)-dihydrolipoamide + CoA | cytosol | 2.3.1.168 | UEO_RS12005 | -
3 methyl 2 oxopentanoate decarboxylase | 3-methyl-2-oxopentanoate + H+ + Thiamine diphosphate → 2-Methyl-1-hydroxybutyl-TPP + CO2 | cytosol | 1.2.4.4 | UEO_RS12015 and UEO_RS12010 | -
4-methyl-2-oxopentanoate decarboxylase | 4-methyl-2-oxopentanoate + H+ + Thiamine diphosphate → 3-Methyl-1-hydroxybutyl-TPP + CO2 | cytosol | 1.2.4.4 | UEO_RS12010 and UEO_RS12015 | -
LPAMMBT | 3-Methyl-1-hydroxybutyl-TPP + lipoamide ⇌ S-(3-Methylbutanoyl)-dihydrolipoamide + Thiamine diphosphate | cytosol | 1.2.4.4 | UEO_RS12015 and UEO_RS12010 | -
(S)-2-Aceto-2-hydroxybutanoate pyruvate-lyase (carboxylating) | 2-Oxobutanoate + Hydroxy ethyl Thiamin diphosphate ⇌ (S)-2-Aceto-2-hydroxybutanoate + Thiamine diphosphate | cytosol | 2.2.1.6 | 1158504.3.2126_6.peg or 1158504.3.2127_7.peg | -
(S)-2-Aceto-2-hydroxybutanoate isomerase | (S)-2-Aceto-2-hydroxybutanoate ⇌ (R)-3-Hydroxy-3-methyl-2-oxopentanoate | cytosol | 1.1.1.86, 5.4.99.3 | UEO_RS14730 | -
(R)-2,3-Dihydroxy-3-methylpentanoate:NADP+ oxidoreductase | (R)-2,3-Dihydroxy-3-methylpentanoate + NADP+ ⇌ (R)-3-Hydroxy-3-methyl-2-oxopentanoate + H+ + NADPH | cytosol | 1.1.1.86 | UEO_RS14730 | -
ketol-acid reductoisomerase (2-Acetolactate) | (S)-2-Aceto-2-hydroxybutanoate + H+ + NADPH ⇌ (R)-2,3-Dihydroxy-3-methylpentanoate + NADP+ | cytosol | 1.1.1.86 | 1158504.3.2128.peg | -
Dihydroxy-acid dehydratase (2,3-dihydroxy-3-methylpentanoate) | (R)-2,3-Dihydroxy-3-methylpentanoate → 3-methyl-2-oxopentanoate + H2O | cytosol | 4.2.1.9 | 1158504.3.2125.peg | -
Isoleucine Transaminase | 2-Oxoglutarate + L-isoleucine ⇌ 3-methyl-2-oxopentanoate + L-glutamate | cytosol | 2.6.1.42 | 1158504.3.712_18.peg | -
Leucine Transaminase | 2-Oxoglutarate + L-leucine ⇌ 4-methyl-2-oxopentanoate + L-glutamate | cytosol | 2.6.1.42, 2.6.1.6, 2.6.1.67 | 1158504.3.712_18.peg | -
Valine Transaminase | 2-Oxoglutarate + L-valine ⇌ 3-methyl-2-oxobutanoate + L-glutamate | cytosol | 2.6.1.42, 2.6.1.6 | 1158504.3.712_18.peg | -
3-methyl-2-oxobutanoate synthase | 3-Carboxy-3-hydroxy-4-methylpentanoate + CoA + H+ ⇌ 3-methyl-2-oxobutanoate + Acetyl-CoA + H2O | cytosol | 2.3.3.13, 4.1.3.12 | 1158504.3.2129.peg | -
pyruvatethiamin diphosphate acetaldehydetransferase | H+ + Pyruvate + Thiamine diphosphate → CO2 + Hydroxy ethyl Thiamin diphosphate | cytosol | 2.2.1.6 | UEO_RS05585 or (UEO_RS14725 and UEO_RS14720) or UEO_RS15515 or (UEO_RS09930 and UEO_RS09925) | -
2-Acetolactate pyruvate-lyase (carboxylating) | (S)-2-Acetolactate + Thiamine diphosphate ⇌ Hydroxy ethyl Thiamin diphosphate + Pyruvate | cytosol | 2.2.1.6 | 1158504.3.2126_6.peg or 1158504.3.2127_7.peg | -
Lipoamide synthase | S-Acetyldihydrolipoamide + Thiamine diphosphate → Hydroxy ethyl Thiamin diphosphate + lipoamide | cytosol | 1.2.4.1 | UEO_RS09925 and UEO_RS09930 | -
(S)-2-methylbutanoyl-CoA:oxygen 2,3-oxidoreductase | 2 2-methylbutanoyl-CoA(4-) + O2 → 2 2-methylcrotonoyl-CoA(4-) + 2 H2O | cytosol | 1.3.8.1 | UEO_RS15880 or UEO_RS05520 | -
dihydroxy-acid dehydratase (2,3-dihydroxy-3-methylbutanoate) | (R)-2,3-Dihydroxy-3-methylbutanoate → 3-methyl-2-oxobutanoate + H2O | cytosol | 4.2.1.9 | 1158504.3.2125.peg | -
3 hydroxyisobutyrate dehydrogenase | 3-hydroxy-2-methylpropanoate + NAD+ → 2-methyl-3-oxopropanoate + H+ + NADH | cytosol | 1.1.1.31 | UEO_RS16185 or UEO_RS05800 | -
(2R,3S)-3-methylmalate:NAD+ oxidoreductase | D-erythro-3-Methylmalate + NAD+ → 2-Oxobutanoate + CO2 + NADH | cytosol | - | 1158504.3.2130.peg | -
3-isopropylmalate dehydrogenase (EC 1.1.1.85) | 3-Carboxy-2-hydroxy-4-methylpentanoate + NAD+ ⇌ 3-Carboxy-4-methyl-2-oxopentanoate + H+ + NADH | cytosol | 1.1.1.85 | 1158504.3.2130.peg | -
2-Oxo-4-methyl-3-carboxypentanoate decarboxylation | 3-Carboxy-4-methyl-2-oxopentanoate + H+ → 4-methyl-2-oxopentanoate + CO2 | cytosol | 1.1.1.85 | - | -
3-isopropylmalate dehydratase | 3-Carboxy-2-hydroxy-4-methylpentanoate ⇌ 2-Isopropylmaleate + H2O | cytosol | 4.2.1.33 | 1158504.3.2131_15.peg or 1158504.3.2132_16.peg | -
2-isopropylmalate hydratase | 2-Isopropylmaleate + H2O ⇌ 3-Carboxy-3-hydroxy-4-methylpentanoate | cytosol | 4.2.1.33 | 1158504.3.2131_15.peg or 1158504.3.2132_16.peg | -
ketol-acid reductoisomerase (2,3-dihydroxy-3-methylbutanoate) | (R)-2,3-Dihydroxy-3-methylbutanoate + NADP+ ⇌ (S)-2-Acetolactate + H+ + NADPH | cytosol | 1.1.1.86 | 1158504.3.2128.peg | -
(S)-2-Acetolactate isomerase | (S)-2-Acetolactate ⇌ 2-Oxo-3-hydroxyisovalerate | cytosol | 5.4.99.3, 1.1.1.86 | 1158504.3.2128.peg | -
ketol-acid reductoisomerase (2,3-dihydroxy-3-methylbutanoate) | (R)-2,3-Dihydroxy-3-methylbutanoate + NADP+ ⇌ 2-Oxo-3-hydroxyisovalerate + H+ + NADPH | cytosol | 1.1.1.86 | 1158504.3.2128.peg | -
2-Methylacetyl-CoA thiolase | 2-methylacetoacetyl-CoA(4-) + CoA → Acetyl-CoA + Propanoyl-CoA | cytosol | 2.3.1.16 | UEO_RS05795 or UEO_RS07730 or UEO_RS06705 | -

Genes: UEO_RS14730, UEO_RS12005, UEO_RS12015, UEO_RS12010, 1158504.3.2129.peg, 1158504.3.2126_6.peg, 1158504.3.2127_7.peg, UEO_RS05585, UEO_RS14725, UEO_RS14720, UEO_RS15515, UEO_RS09930, UEO_RS09925, UEO_RS15880, UEO_RS05520, 1158504.3.2128.peg, 1158504.3.2125.peg, UEO_RS16185, UEO_RS05800, 1158504.3.712_18.peg, 1158504.3.2130.peg, 1158504.3.2131_15.peg, 1158504.3.2132_16.peg, UEO_RS05795, UEO_RS07730, UEO_RS06705

Subsystem: Valine, leucine, and isoleucine metabolism